43770.575 (emmamglass/PATHGENN): Fructose and mannose metabolism
Organism: Corynebacterium striatum
12 reactions and 16 genes.
The model file names no subsystems; reactions are grouped by the subsystem or pathway that their identifiers have in BiGG, VMH, KEGG or MetaCyc, so a group may be only a fragment of its pathway.
Identifiers like cstr:CBE89_10255 are KEGG genes, often of other species, which seem to stand in for this genome's matching genes.

1. Mannose-1-Phosphate Guanylyltransferase, EC 2.7.7.13
   D-Mannose1-phosphate + GTP → PPi + GDP-mannose  (cytosol)
   Genes: cstr:CBE89_10255 or cgt:cgR_2694

2. D-Mannose 6-phosphate 1,6-phosphomutase, EC 5.4.2.8
   D-Mannose1-phosphate ⇌ D-mannose-6-phosphate  (cytosol)
   Genes: csp:WM42_2196 or cstr:CBE89_10235

3. D-mannose-6-phosphate aldose-ketose-isomerase, EC 5.3.1.8
   D-mannose-6-phosphate ⇌ 6-O-phosphonato-beta-D-fructofuranose  (cytosol)
   Genes: ica:Intca_2512 or cstr:CBE89_10195

4. ATP:D-fructose 6-phosphotransferase, EC 2.7.1.1, 2.7.1.4
   ATP + D-Fructose ⇌ ADP + H+ + 6-O-phosphonato-beta-D-fructofuranose  (cytosol)
   Genes: cstr:CBE89_11615

5. Diphosphate:Beta-D-Fructose-6-Phosphate 1-Phosphotransferase, EC 2.7.1.90
   PPi + 6-O-phosphonato-beta-D-fructofuranose ⇌ Phosphate + H+ + 1,6-di-O-phosphonato-beta-D-fructofuranose  (cytosol)
   Genes: cstr:CBE89_07955

6. Protein-N(pai)-phosphohistidine:sugar N(pai)-phosphotransferase, EC 2.7.1.69
   beta-D-Mannose + Protein N-pros-phosphohistidine ⇌ D-mannose-6-phosphate + Protein histidine  (cytosol)
   Genes: lpq:AF91_15385

7. Protein-N(pai)-phosphohistidine:sugar N(pai)-phosphotransferase, EC 2.7.1.69
   D-Fructose + Protein N-pros-phosphohistidine ⇌ D-fructose-1-phosphate + Protein histidine  (cytosol)
   Genes: cstr:CBE89_06000 or csp:WM42_0758

8. Fructose-1-Phosphate Kinase, EC 2.7.1.56
   D-fructose-1-phosphate + ATP ⇌ D-fructose-1,6-bisphosphate + ADP + H+  (cytosol)
   Genes: cstr:CBE89_06005

9. D-Fructose 1-phosphate D-glyceraldehyde-3-phosphate-lyase, EC 4.1.2.13
   D-fructose-1-phosphate ⇌ Glycerone-phosphate + D-Glyceraldehyde  (cytosol)
   Genes: cstr:CBE89_02465

10. Protein-N(pai)-phosphohistidine:sugar N(pai)-phosphotransferase, EC 2.7.1.69
   D-Mannitol + Protein N-pros-phosphohistidine ⇌ 1-O-phosphonato-D-mannitol + Protein histidine  (cytosol)
   Genes: dat:HRM2_08670

11. D-Allose-6-Phosphate Aldose-Ketose-Isomerase, EC 5.3.1.-
   D-Allose 6-phosphate ⇌ Allulose 6-phosphate  (cytosol)
   Genes: cstr:CBE89_03850

12. beta-D-Fructan fructohydrolase, EC 3.2.1.80
   Levan + H2O ⇌ D-Fructose  (cytosol)
   Genes: marf:CJ739_2575